One subsystem of AGORA2 Lachnoclostridium nov ERR171273, a genome-scale metabolic model of Lachnoclostridium nov ERR171273, version 2.01: 6 reactions and 8 genes.
Reactions are grouped by the subsystem they have in other AGORA2 strains.

- Formate + Nicotinamide adenine dinucleotide → Carbon dioxide + Nicotinamide adenine dinucleotide - reduced in the cytoplasm. Formate Dehydrogenase (EC 1.2.1.2), encoded by ERR171273.contigs.RAST.CDS.1070.
- proton + (S)-lactaldehyde + Nicotinamide adenine dinucleotide - reduced ⇌ (S)-propane-1,2-diol + Nicotinamide adenine dinucleotide in the cytoplasm. lacaldehyde reductase (S-propane-1,2-diol forming) (EC 1.1.1.77), encoded by ERR171273.contigs.RAST.CDS.1664.
- 2-phosphonatoglycolate(3-) + Water → glycolate + hydrogenphosphate in the cytoplasm. Phosphoglycolate Phosphatase (EC 3.1.3.18), encoded by ERR171273.contigs.RAST.CDS.2852 or ERR171273.contigs.RAST.CDS.2269.
- L-tartrate → Water + Oxaloacetate in the cytoplasm. L(+)-tartrate dehydratase (EC 4.2.1.32), encoded by ERR171273.contigs.RAST.CDS.742 or ERR171273.contigs.RAST.CDS.741.
- 2-Hydroxy-3-oxopropanoate + proton + Nicotinamide adenine dinucleotide - reduced → D-glycerate + Nicotinamide adenine dinucleotide in the cytoplasm. tartronate semialdehyde reductase irreversible, encoded by ERR171273.contigs.RAST.CDS.2388 or ERR171273.contigs.RAST.CDS.2344.
- 2-Hydroxy-3-oxopropanoate + proton + Nicotinamide adenine dinucleotide phosphate - reduced ⇌ D-glycerate + Nicotinamide adenine dinucleotide phosphate in the cytoplasm. tartronate semialdehyde reductase, NADP (EC 1.1.1.60), encoded by ERR171273.contigs.RAST.CDS.2388 or ERR171273.contigs.RAST.CDS.2344.

Genes: ERR171273.contigs.RAST.CDS.1070, ERR171273.contigs.RAST.CDS.1664, ERR171273.contigs.RAST.CDS.2852, ERR171273.contigs.RAST.CDS.2269, ERR171273.contigs.RAST.CDS.742, ERR171273.contigs.RAST.CDS.741, ERR171273.contigs.RAST.CDS.2388, ERR171273.contigs.RAST.CDS.2344

Subsystem: Glyoxylate and dicarboxylate metabolism